AGORA2 Escherichia coli O104 H4 str Ec11 4984: Butanoate metabolism
Organism: Escherichia coli O104 H4 str Ec11 4984
9 reactions and 8 genes.

- (S)-3-hydroxybutanoyl-CoA(4-) ⇌ (R)-3-hydroxybutanoyl-CoA(4-) in the cytosol. (S)-3-Hydroxybutanoyl-coa[c] 3-epimerase (EC 5.1.2.3), encoded by (BAE68_RS06435 or BAE68_RS15155) or (BAE68_RS15155 or BAE68_RS06435). MetaNetX MNXR6494.
- Acetoacetyl-CoA + Acetate ⇌ Acetoacetate + Acetyl-CoA in the cytosol. Acetyl-CoA:acetoacetyl-CoA transferase, reversible (EC 2.8.3.8), encoded by BAE68_RS02305 and BAE68_RS02305. MetaNetX MNXR340.
- (R)-3-hydroxybutyrate + Nicotinamide adenine dinucleotide ⇌ Acetoacetate + proton + Nicotinamide adenine dinucleotide - reduced in the cytosol. (R)-3-Hydroxybutanoate:NAD+ oxidoreductase (EC 1.1.1.30), encoded by BAE68_RS08445. MetaNetX MNXR943.
- Acetate + Butanoyl-CoA ⇌ Acetyl-CoA + Butyrate in the cytosol. Acetyl-CoA:butyrate-CoA transferase, reversible (EC 2.8.3.8), encoded by BAE68_RS02305 and BAE68_RS02305. MetaNetX MNXR980.
- Flavin adenine dinucleotide oxidized + glutaryl-CoA(5-) + proton → crotonoyl-CoA(4-) + Carbon dioxide + Flavin adenine dinucleotide reduced in the cytosol. glutaryl-CoA dehydrogenase (EC 1.3.8.6), no gene assigned. MetaNetX MNXR83034.
- crotonoyl-CoA(4-) + proton + Nicotinamide adenine dinucleotide - reduced ⇌ Butanoyl-CoA + Nicotinamide adenine dinucleotide in the cytosol. acyl-CoA dehydrogenase (butanoyl-CoA) (EC 1.3.8.1), encoded by BAE68_RS19640. MetaNetX MNXR410.
- D-Malate + Nicotinamide adenine dinucleotide → Carbon dioxide + Nicotinamide adenine dinucleotide - reduced + Pyruvate in the cytosol. malate decarboxylating oxidoreductase (decarboxylating) (EC 1.1.1.83), encoded by BAE68_RS03140 and BAE68_RS03140. MetaNetX MNXR3382.
- Water + Nicotinamide adenine dinucleotide + Succinic semialdehyde ⇌ 2 proton + Nicotinamide adenine dinucleotide - reduced + Succinate in the cytosol. succinate-semialdehyde dehydrogenase (NAD), reversible (EC 1.2.1.16, 1.2.1.24), encoded by BAE68_RS01280. MetaNetX MNXR4909.
- Water + Nicotinamide adenine dinucleotide phosphate + Succinic semialdehyde ⇌ 2 proton + Nicotinamide adenine dinucleotide phosphate - reduced + Succinate in the cytosol. succinate-semialdehyde dehydrogenase (NADP), reversible (EC 1.2.1.16), encoded by BAE68_RS08055. MetaNetX MNXR4910.

Genes: BAE68_RS06435, BAE68_RS15155, BAE68_RS02305, BAE68_RS19640, BAE68_RS08445, BAE68_RS03140, BAE68_RS01280, BAE68_RS08055